Selenoamino acid metabolism in an organism or community that the file does not name
Subsystem of iLB1025_tmp (combogenomics/SyntheticMicrobialLoop), a genome-scale metabolic model of an organism or community that the file does not name. It holds 4 reactions and 4 genes.
The model file names no subsystems; reactions are grouped by the subsystem or pathway that their identifiers have in BiGG, VMH, KEGG or MetaCyc, so a group may be only a fragment of its pathway.

reaction | equation | compartment | EC | gene rule | PMID
SELCYSLY2_c: Selenocysteine reductase | Pyridoxine phosphate + L-Selenocysteine -> L-Alanine + H+ + Pyridoxal phosphate + Hydrogen selenide | cytoplasm | - | 308847 | -
SLDK_c: Selenide, water dikinase | ATP + H2O + Hydrogen selenide -> AMP + Phosphate + Selenophosphate | cytoplasm | 2.7.9.3 | 302931 | -
SECYSTL_c: Selenocysteine-tRNA ligase | ATP + L-Serine + tRNA(Sec) -> AMP + Diphosphate + L-Seryl-tRNA(Sec) | cytoplasm | 6.1.1.11 | 301115 | -
SEAHCYSHYD_c: Se-Adenosylselenohomocysteine hydrolase | H2O + Se-Adenosyl-L-selenohomocysteine <-> Adenosine + Selenohomocysteine | cytoplasm | 3.3.1.1 | 305385 | -